Organism: Escherichia coli 536
Category: Metabolite Pathway / Metabolic
Propagated by homology from SMP0001000

Summary
Histidine biosynthesis starts with a product of PRPP biosynthesis pathway, phosphoribosyl pyrophosphate which interacts with a hydrogen ion through an ATP phosphoribosyltransferase resulting in an pyrophosphate and a phosphoribosyl-ATP. The phosphoribosyl-ATP interacts with water through a phosphoribosyl-AMP cyclohydrolase / phosphoribosyl-ATP pyrophosphatase resulting in the release of pyrophosphate, hydrogen ion and a phosphoribosyl-AMP. The same enzyme proceeds to interact with phosphoribosyl-AMP and water resulting in a 1-(5'-Phosphoribosyl)-5-amino-4-imidazolecarboxamide. The product is then isomerized by a N-(5'-phospho-L-ribosyl-formimino)-5-amino-1-(5'-phosphoribosyl)-4-imidazolecarboxamide isomerase resulting in a PhosphoribosylformiminoAICAR-phosphate, which reacts with L-glutamine through an imidazole glycerol phosphate synthase resulting in a L-glutamic acid, hydrogen ion, 5-aminoimidazole-4-carboxamide and a D-erythro-imidazole-glycerol-phosphate. D-erythro-imidazole-glycerol-phosphate reacts with a imidazoleglycerol-phosphate dehydratase / histidinol-phosphatase, dehydrating the compound and resulting in a imidazole acetol-phosphate. Next, imidazole acetol-phosphate reacts with L-glutamic acid through a histidinol-phosphate aminotransferase, releasing oxoglutaric acid and L-histidinol-phosphate. The latter compound interacts with water and a imidazoleglycerol-phosphate dehydratase / histidinol-phosphatase resulting in L-histidinol and phosphate. L-histidinol interacts with a NAD-driven histidinol dehydrogenase resulting in a Histidinal. Histidinal in turn reacts with water in a NAD driven histidinal dehydrogenase resulting in L-Histidine. L-Histidine then represses ATP phosphoribosyltransferase, regulation its own biosynthesis.

References
PMID 3062174, PMID 8201624, PMID 9097040, PMID 3018428, PMID 9278503, PMID 3007936, PMID 2999081, PMID 2194167

Pathway: Secondary Metabolites: Histidine Biosynthesis (SMP0464658)